Aliivibrio_salmonicida_A_NWS_MAG_00012_testmultiplegenomes (TheMEMOLab/SalmonMicrobialGenomeAtlas_SMGA): Exchange and demand reactions
Organism: Aliivibrio salmonicida
7 reactions.

Boundary reactions, extracellular space, both ways: 2 Aminoethyl phosphonate; L-Ascorbate; Methane; Enterochelin; Fe-enterobactin; Tungstate.
Boundary reactions, cytosol, both ways: S-Adenosyl-4-methylthio-2-oxobutanoate.